Microbial metabolism in diverse environments - Achromobacter ruhlandii SCCH3:ACH 33-1365
KEGG pathway aruh01120
Organism: Achromobacter ruhlandii SCCH3:ACH 33-1365
The steps and any description are KEGG's general ones. This genome's genes are matched to them by orthology.
Only part of this genome's gene assignments is listed here.
Class: Pathway map

[Methylcitrate cycle (module M00982, complete in this genome)]
1) Oxaloacetate + Propanoyl-CoA <=> 2-Methylcitrate. 2-Methylcitrate + CoA <=> Propanoyl-CoA + Oxaloacetate + H2O (R00931, EC 2.3.3.5). Catalysed by 2-methylcitrate synthase: prpC (AruCF_0872).
2) 2-Methylcitrate <=> 2-Methyl-trans-aconitate. 2-Methylcitrate <=> 2-Methyl-trans-aconitate + H2O (R11263, EC 4.2.1.117). Catalysed by 2-methylcitrate dehydratase (2-methyl-trans-aconitate forming): AruCF_4514.
3) 2-Methyl-trans-aconitate <=> (Z)-But-2-ene-1,2,3-tricarboxylate (R11264, EC 5.3.3.-). Catalysed by 2-methylaconitate isomerase: AruCF_4515.
4) (Z)-But-2-ene-1,2,3-tricarboxylate <=> (2S,3R)-3-Hydroxybutane-1,2,3-tricarboxylate. (2S,3R)-3-Hydroxybutane-1,2,3-tricarboxylate <=> (Z)-But-2-ene-1,2,3-tricarboxylate + H2O (R04425, EC 4.2.1.99). Catalysed by aconitate hydratase 2 / 2-methylisocitrate dehydratase: acnB (AruCF_3802).
5) (2S,3R)-3-Hydroxybutane-1,2,3-tricarboxylate <=> Succinate. (2S,3R)-3-Hydroxybutane-1,2,3-tricarboxylate <=> Pyruvate + Succinate (R00409, EC 4.1.3.30). Catalysed by isocitrate/methylisocitrate lyase: AruCF_1382; methylisocitrate lyase: prpB (AruCF_0873).
6) Succinate <=> Fumarate. Quinone + Succinate <=> Hydroquinone + Fumarate (R02164, EC 1.3.5.1). Catalysed by succinate dehydrogenase iron-sulfur subunit: sdhB (AruCF_0879).
7) Fumarate <=> (S)-Malate. (S)-Malate <=> Fumarate + H2O (R01082, EC 4.2.1.2). Catalysed by fumarate hydratase, class II: fumC (AruCF_5173).
8) (S)-Malate <=> Oxaloacetate. Reaction R00342 or R00361.

[Catechol ortho-cleavage, catechol => 3-oxoadipate (module M00568, partly present)]
1) Catechol <=> cis,cis-Muconate. Reaction R00817.
2) cis,cis-Muconate <=> (S)-5-Oxo-2,5-dihydrofuran-2-acetate (R06989, EC 5.5.1.1). Catalysed by muconate cycloisomerase: AruCF_3022.
3) (S)-5-Oxo-2,5-dihydrofuran-2-acetate <=> 2-Oxo-2,3-dihydrofuran-5-acetate (R06990, EC 5.3.3.4). Catalysed by muconolactone D-isomerase: AruCF_4701.
4) 2-Oxo-2,3-dihydrofuran-5-acetate <=> 3-Oxoadipate. 2-Oxo-2,3-dihydrofuran-5-acetate + H2O <=> 3-Oxoadipate (R02991, EC 3.1.1.24). Catalysed by 3-oxoadipate enol-lactonase: AruCF_4703.

[Further reactions]
Acetyl-CoA <=> Malonyl-CoA. ATP + Acetyl-CoA + HCO3- <=> ADP + Orthophosphate + Malonyl-CoA (R00742, EC 6.4.1.2). Catalysed by acetyl-CoA carboxylase, biotin carboxylase subunit: accC (AruCF_0437); acetyl-CoA carboxylase carboxyl transferase subunit beta: accD (AruCF_0785).
Phosphoenolpyruvate <=> Oxaloacetate. Orthophosphate + Oxaloacetate <=> H2O + Phosphoenolpyruvate + CO2 (R00345, EC 4.1.1.31). Catalysed by phosphoenolpyruvate carboxylase: AruCF_4693.
Succinate <=> Succinyl-CoA. ATP + Succinate + CoA <=> ADP + Orthophosphate + Succinyl-CoA (R00405, EC 6.2.1.5). Catalysed by succinyl-CoA synthetase alpha subunit: sucD (AruCF_1096); succinyl-CoA synthetase beta subunit: sucC (AruCF_1095).
2-Oxoglutarate <=> Isocitrate. Isocitrate + NADP+ <=> 2-Oxoglutarate + CO2 + NADPH + H+ (R00267, EC 1.1.1.42). Catalysed by isocitrate dehydrogenase: icd2 (AruCF_5022).
Isocitrate <=> cis-Aconitate. Isocitrate <=> cis-Aconitate + H2O (R01900, EC 4.2.1.3). Catalysed by aconitate hydratase 2 / 2-methylisocitrate dehydratase: acnB.
cis-Aconitate <=> Citrate. Citrate <=> cis-Aconitate + H2O (R01325, EC 4.2.1.3). Catalysed by aconitate hydratase 2 / 2-methylisocitrate dehydratase: acnB.
Oxaloacetate + Acetyl-CoA <=> Citrate. Citrate + CoA <=> Acetyl-CoA + H2O + Oxaloacetate (R00351, EC 2.3.3.5). Catalysed by 2-methylcitrate synthase: prpC.
Isocitrate <=> Oxalosuccinate. Isocitrate + NADP+ <=> Oxalosuccinate + NADPH + H+ (R01899, EC 1.1.1.42). Catalysed by isocitrate dehydrogenase: icd2.
Oxalosuccinate <=> 2-Oxoglutarate. Oxalosuccinate <=> 2-Oxoglutarate + CO2 (R00268, EC 1.1.1.42). Catalysed by isocitrate dehydrogenase: icd2.
2-Oxoglutarate <=> L-Glutamate. L-Glutamate + NADP+ + H2O <=> 2-Oxoglutarate + Ammonia + NADPH + H+ (R00248, EC 1.4.1.13, 1.4.1.3, 1.4.1.4). Catalysed by glutamate dehydrogenase (NAD(P)+): gdhA (AruCF_3147); glutamate dehydrogenase (NADP+): AruCF_4870; glutamate synthase (NADPH) large chain: gltB1 (AruCF_0217).
3-Phospho-D-glycerate <=> 3-Phospho-D-glyceroyl phosphate. ATP + 3-Phospho-D-glycerate <=> ADP + 3-Phospho-D-glyceroyl phosphate (R01512, EC 2.7.2.3). Catalysed by phosphoglycerate kinase: AruCF_3969.
3-Phospho-D-glyceroyl phosphate <=> D-Glyceraldehyde 3-phosphate. D-Glyceraldehyde 3-phosphate + Orthophosphate + NAD+ <=> 3-Phospho-D-glyceroyl phosphate + NADH + H+ (R01061, EC 1.2.1.12). Catalysed by glyceraldehyde 3-phosphate dehydrogenase (phosphorylating): cbbGC (AruCF_3970).
D-Glyceraldehyde 3-phosphate <=> Glycerone phosphate (R01015, EC 5.3.1.1). Catalysed by triosephosphate isomerase (TIM): tpiA (AruCF_4934).
D-Ribose 5-phosphate <=> D-Ribulose 5-phosphate (R01056, EC 5.3.1.6). Catalysed by ribose 5-phosphate isomerase A: rpiA (AruCF_1244).
Glutaryl-CoA <=> Crotonoyl-CoA. Glutaryl-CoA + Electron-transferring flavoprotein <=> Crotonoyl-CoA + Reduced electron-transferring flavoprotein + CO2 (R02488, EC 1.3.8.6). Catalysed by glutaryl-CoA dehydrogenase: AruCF_3883.
Phenylacetic acid <=> Phenylacetyl-CoA. ATP + Phenylacetic acid + CoA <=> AMP + Diphosphate + Phenylacetyl-CoA (R02539, EC 6.2.1.30). Catalysed by phenylacetate-CoA ligase: paaK2 (AruCF_1004).
2-(1,2-Epoxy-1,2-dihydrophenyl)acetyl-CoA <=> 2-Oxepin-2(3H)-ylideneacetyl-CoA (R09837, EC 5.3.3.18). Catalysed by 2-(1,2-epoxy-1,2-dihydrophenyl)acetyl-CoA isomerase: paaG (AruCF_1002).
3-Oxo-5,6-dehydrosuberyl-CoA <=> 5-Carboxy-2-pentenoyl-CoA. 3-Oxo-5,6-dehydrosuberyl-CoA + CoA <=> 5-Carboxy-2-pentenoyl-CoA + Acetyl-CoA (R09839, EC 2.3.1.223). Catalysed by 2-(1,2-epoxy-1,2-dihydrophenyl)acetyl-CoA isomerase: paaG.
3-Oxoadipyl-CoA <=> Succinyl-CoA. Succinyl-CoA + Acetyl-CoA <=> CoA + 3-Oxoadipyl-CoA (R00829, EC 2.3.1.174). Catalysed by 3-oxoadipyl-CoA thiolase: AruCF_1981.
10-Formyltetrahydrofolate <=> 5,10-Methenyltetrahydrofolate. 5,10-Methenyltetrahydrofolate + H2O <=> 10-Formyltetrahydrofolate + H+ (R01655, EC 3.5.4.9). Catalysed by methylenetetrahydrofolate dehydrogenase (NADP+) / methenyltetrahydrofolate cyclohydrolase: AruCF_3278.
5,10-Methenyltetrahydrofolate <=> 5,10-Methylenetetrahydrofolate. 5,10-Methylenetetrahydrofolate + NADP+ <=> 5,10-Methenyltetrahydrofolate + NADPH (R01220, EC 1.5.1.5). Catalysed by methylenetetrahydrofolate dehydrogenase (NADP+) / methenyltetrahydrofolate cyclohydrolase: AruCF_3278.
N-Formylmaleamic acid <=> Maleamate. N-Formylmaleamic acid + H2O <=> Maleamate + Formate (R09126, EC 3.5.1.106). Catalysed by N-formylmaleamate deformylase: AruCF_2338.
Maleic acid <=> Fumarate (R01087, EC 5.2.1.1). Catalysed by maleate isomerase: AruCF_5346.
D-Galactonate <=> 2-Dehydro-3-deoxy-D-galactonate. D-Galactonate <=> 2-Dehydro-3-deoxy-D-galactonate + H2O (R03033, EC 4.2.1.6). Catalysed by galactonate dehydratase: AruCF_4560.
L-Aspartate <=> 4-Phospho-L-aspartate. ATP + L-Aspartate <=> ADP + 4-Phospho-L-aspartate (R00480, EC 2.7.2.4). Catalysed by aspartate kinase: AruCF_1569.
4-Phospho-L-aspartate <=> L-Aspartate 4-semialdehyde. L-Aspartate 4-semialdehyde + Orthophosphate + NADP+ <=> 4-Phospho-L-aspartate + NADPH + H+ (R02291, EC 1.2.1.11). Catalysed by aspartate-semialdehyde dehydrogenase: asd (AruCF_3648).
5-Carboxy-2-oxohept-3-enedioate <=> 2-Hydroxyhepta-2,4-dienedioate. 5-Carboxy-2-oxohept-3-enedioate <=> 2-Hydroxyhepta-2,4-dienedioate + CO2 (R04380, EC 4.1.1.68). Catalysed by 5-oxopent-3-ene-1,2,5-tricarboxylate decarboxylase / 2-hydroxyhepta-2,4-diene-1,7-dioate isomerase: hpaG1 (AruCF_1942), hpaG2 (AruCF_1943).
2-Hydroxyhepta-2,4-dienedioate <=> 2-Oxohept-3-enedioate. 2-Oxohept-3-enedioate <=> 2-Hydroxyhepta-2,4-dienedioate (R04134, EC 5.3.3.-). Catalysed by 5-oxopent-3-ene-1,2,5-tricarboxylate decarboxylase / 2-hydroxyhepta-2,4-diene-1,7-dioate isomerase: hpaG1, hpaG2.
3-Oxopropanoate <=> Acetyl-CoA. 3-Oxopropanoate + CoA + NAD+ <=> Acetyl-CoA + CO2 + NADH + H+ (R00705, EC 1.2.1.18, 1.2.1.27). Catalysed by malonate-semialdehyde dehydrogenase (acetylating) / methylmalonate-semialdehyde dehydrogenase: mmsA (AruCF_0826).
3-Oxopropanoate <=> Acetyl-CoA. 3-Oxopropanoate + CoA + NADP+ <=> Acetyl-CoA + CO2 + NADPH + H+ (R00706, EC 1.2.1.18). Catalysed by malonate-semialdehyde dehydrogenase (acetylating) / methylmalonate-semialdehyde dehydrogenase: mmsA.
Sulfate <=> Adenylyl sulfate. ATP + Sulfate <=> Diphosphate + Adenylyl sulfate (R00529, EC 2.7.7.4). Catalysed by sulfate adenylyltransferase subunit 2: cysD (AruCF_0984).
Sulfite <=> Hydrogen sulfide. Hydrogen sulfide + 3 NADP+ + 3 H2O <=> Sulfite + 3 NADPH + 3 H+ (R00858, EC 1.8.1.2). Catalysed by sulfite reductase (NADPH) hemoprotein beta-component: AruCF_4726.
3-(Methylthio)propanoyl-CoA <=> 3-(Methylthio)acryloyl-CoA. 3-(Methylthio)propanoyl-CoA + Acceptor <=> 3-(Methylthio)acryloyl-CoA + Reduced acceptor (R11130, EC 1.3.99.41). Catalysed by 3-(methylsulfanyl)propanoyl-CoA dehydrogenase: AruCF_0977.
Glycolate <=> Glyoxylate. Glycolate + Oxygen <=> Glyoxylate + Hydrogen peroxide (R00475, EC 1.1.3.15). Catalysed by glycolate dehydrogenase FAD-linked subunit: glcD (AruCF_1130).
Glycolate <=> Glyoxylate. Glycolate + Acceptor <=> Glyoxylate + Reduced acceptor (R00476, EC 1.1.99.14). Catalysed by glycolate dehydrogenase FAD-linked subunit: glcD.
Succinate <=> Succinyl-CoA. Succinyl-CoA + Acetate <=> Acetyl-CoA + Succinate (R10343, EC 2.8.3.18). Catalysed by succinyl-CoA:acetate CoA-transferase: AruCF_3778.
Fumarate + Acetoacetate <=> 4-Fumarylacetoacetate. Acetoacetate + Fumarate <=> 4-Fumarylacetoacetate + H2O (R01364, EC 3.7.1.2). Catalysed by fumarylacetoacetase: AruCF_4406.
Pyruvate <=> Phosphoenolpyruvate. ATP + Pyruvate <=> ADP + Phosphoenolpyruvate (R00200, EC 2.7.1.40). Catalysed by pyruvate kinase: pykA (AruCF_5221).
Pyruvate <=> Acetyl-CoA. Pyruvate + CoA + NAD+ <=> Acetyl-CoA + CO2 + NADH + H+ (R00209, EC 1.2.1.104). Catalysed by pyruvate dehydrogenase E1 component: aceE (AruCF_0885), AruCF_3275.
3-Methyl-cis,cis-hexadienedioate <=> 3-Methylmuconolactone (R09229, EC 5.5.1.1). Catalysed by muconate cycloisomerase: AruCF_3022.
Adipyl-CoA <=> 5-Carboxy-2-pentenoyl-CoA. Adipyl-CoA + FAD <=> 5-Carboxy-2-pentenoyl-CoA + FADH2 (R06943, EC 1.3.99.-). Catalysed by acyl-CoA dehydrogenase: AruCF_5300.
L-Glutamate <=> L-Glutamine. 2 L-Glutamate + NADP+ <=> L-Glutamine + 2-Oxoglutarate + NADPH + H+ (R00114, EC 1.4.1.13). Catalysed by glutamate synthase (NADPH) large chain: gltB1.
L-Glutamate <=> 2-Oxoglutarate. L-Glutamate + NAD+ + H2O <=> 2-Oxoglutarate + Ammonia + NADH + H+ (R00243, EC 1.4.1.3). Catalysed by glutamate dehydrogenase (NAD(P)+): gdhA.
2-Oxoglutarate <=> Succinyl-CoA. 2-Oxoglutarate + CoA + NAD+ <=> Succinyl-CoA + CO2 + NADH + H+ (R08549, EC 1.2.1.105). Catalysed by 2-oxoglutarate dehydrogenase E1 component: sucA (AruCF_0892); 2-oxoglutarate dehydrogenase E2 component (dihydrolipoamide succinyltransferase): sucB (AruCF_0893).
4-Aminobutanoate <=> Succinate semialdehyde. 4-Aminobutanoate + 2-Oxoglutarate <=> Succinate semialdehyde + L-Glutamate (R01648, EC 2.6.1.19). Catalysed by 4-aminobutyrate aminotransferase: AruCF_1640.
L-Glutamate <=> L-Glutamyl-tRNA(Glu). tRNA(Glu) + L-Glutamate + ATP <=> L-Glutamyl-tRNA(Glu) + Diphosphate + AMP (R05578, EC 6.1.1.17). Catalysed by glutamyl-tRNA synthetase: gltX (AruCF_0458).
L-Glutamyl-tRNA(Glu) <=> (S)-4-Amino-5-oxopentanoate. L-Glutamyl-tRNA(Glu) + NADPH + H+ <=> (S)-4-Amino-5-oxopentanoate + tRNA(Glu) + NADP+ (R04109, EC 1.2.1.70). Catalysed by glutamyl-tRNA reductase: hemA (AruCF_4740).
5-Aminolevulinate <=> Porphobilinogen. 2 5-Aminolevulinate <=> Porphobilinogen + 2 H2O (R00036, EC 4.2.1.24). Catalysed by porphobilinogen synthase: hemB (AruCF_5618).
Isocitrate <=> Glyoxylate. Isocitrate <=> Succinate + Glyoxylate (R00479, EC 4.1.3.1). Catalysed by isocitrate/methylisocitrate lyase: AruCF_1382.
D-Ribose 5-phosphate <=> 5-Phospho-alpha-D-ribose 1-diphosphate. ATP + D-Ribose 5-phosphate <=> AMP + 5-Phospho-alpha-D-ribose 1-diphosphate (R01049, EC 2.7.6.1). Catalysed by ribose-phosphate pyrophosphokinase: prs (AruCF_4393).
L-Serine <=> O-Acetyl-L-serine. L-Serine + Acetyl-CoA <=> O-Acetyl-L-serine + CoA (R00586, EC 2.3.1.30). Catalysed by serine O-acetyltransferase: AruCF_1636.
2-Phospho-D-glycerate <=> 3-Phospho-D-glycerate (R01518, EC 5.4.2.11). Catalysed by 2,3-bisphosphoglycerate-dependent phosphoglycerate mutase: gpmA (AruCF_4783).
4-Maleylacetoacetate <=> 4-Fumarylacetoacetate (R03181, EC 5.2.1.2). Catalysed by maleylacetoacetate isomerase: maiA1 (AruCF_0345), maiA2 (AruCF_1014).
4-Hydroxybenzoate <=> Phenol. 4-Hydroxybenzoate <=> Phenol + CO2 (R01238, EC 4.1.1.61). Catalysed by flavin prenyltransferase: ubiX (AruCF_4736).
4-Hydroxybenzoate <=> 4-Hydroxybenzoyl-CoA. 4-Hydroxybenzoyl-CoA + H2O <=> 4-Hydroxybenzoate + CoA (R01301, EC 3.1.2.23). Catalysed by 4-hydroxybenzoyl-CoA thioesterase: AruCF_0393.
S-(Hydroxymethyl)glutathione <=> S-Formylglutathione. S-(Hydroxymethyl)glutathione + NAD+ <=> S-Formylglutathione + NADH + H+ (R06983, EC 1.1.1.284). Catalysed by S-(hydroxymethyl)glutathione dehydrogenase / alcohol dehydrogenase: AruCF_5422.
Pimeloyl-CoA <=> 6-Carboxyhex-2-enoyl-CoA. Pimeloyl-CoA + NAD+ <=> 6-Carboxyhex-2-enoyl-CoA + NADH + H+ (R05311, EC 1.3.1.62). Catalysed by pimeloyl-CoA dehydrogenase large subunit: AruCF_5193; pimeloyl-CoA dehydrogenase small subunit: AruCF_2357.
Urate <=> 5-Hydroxyisourate. Urate + NADH + H+ + Oxygen <=> 5-Hydroxyisourate + NAD+ + H2O (R09514, EC 1.14.13.113). Catalysed by FAD-dependent urate hydroxylase: AruCF_2260.
Acrylic acid <=> Propenoyl-CoA. Acetyl-CoA + Acrylic acid <=> Acetate + Propenoyl-CoA (R05509, EC 2.8.3.12). Catalysed by glutaconate CoA-transferase, subunit A: AruCF_1595; glutaconate CoA-transferase, subunit B: AruCF_1596.
Sulfite <=> Sulfate. Sulfite + H2O + 2 Ferricytochrome c <=> Sulfate + 2 Ferrocytochrome c + 2 H+ (R00528, EC 1.8.2.1). Catalysed by sulfite dehydrogenase (cytochrome) subunit A: AruCF_5404.
3-Oxoadipate <=> 3-Oxoadipyl-CoA. Succinyl-CoA + 3-Oxoadipate <=> Succinate + 3-Oxoadipyl-CoA (R02990, EC 2.8.3.6). Catalysed by 3-oxoadipate CoA-transferase, alpha subunit: pcaI2 (AruCF_4699); 3-oxoadipate CoA-transferase, beta subunit: pcaJ2 (AruCF_4700).
D-Glucose 1-phosphate <=> UDP-glucose. UTP + D-Glucose 1-phosphate <=> Diphosphate + UDP-glucose (R00289, EC 2.7.7.9). Catalysed by UTP--glucose-1-phosphate uridylyltransferase: AruCF_5082.
UDP-glucose <=> UDP-glucuronate. UDP-glucose + H2O + 2 NAD+ <=> UDP-glucuronate + 2 NADH + 2 H+ (R00286, EC 1.1.1.22). Catalysed by UDPglucose 6-dehydrogenase: AruCF_0241.
O-Phospho-L-serine <=> L-Serine. O-Phospho-L-serine + H2O <=> L-Serine + Orthophosphate (R00582, EC 3.1.3.3). Catalysed by phosphoserine phosphatase: serB (AruCF_0736).
Ethanol <=> Acetaldehyde. Ethanol + NADP+ <=> Acetaldehyde + NADPH + H+ (R00746, EC 1.1.1.2). Catalysed by alcohol dehydrogenase (NADP+): AruCF_1748.
Ethanol <=> Acetaldehyde. Ethanol + NAD+ <=> Acetaldehyde + NADH + H+ (R00754, EC 1.1.1.1). Catalysed by S-(hydroxymethyl)glutathione dehydrogenase / alcohol dehydrogenase: AruCF_5422.
D-Glucono-1,5-lactone <=> D-Gluconic acid. D-Glucono-1,5-lactone + H2O <=> D-Gluconic acid (R01519, EC 3.1.1.17). Catalysed by gluconolactonase: AruCF_1890.
L-Homoserine <=> O-Phospho-L-homoserine. ATP + L-Homoserine <=> ADP + O-Phospho-L-homoserine (R01771, EC 2.7.1.39). Catalysed by homoserine kinase type II: AruCF_3672.
Pectate <=> 4-(4-Deoxy-alpha-D-gluc-4-enuronosyl)-D-galacturonate. Pectate <=> 4-(4-Deoxy-alpha-D-gluc-4-enuronosyl)-D-galacturonate + Pectate (R02361, EC 4.2.2.2). Catalysed by pectate lyase: AruCF_2698.
epsilon-Caprolactone <=> 6-Hydroxyhexanoic acid. epsilon-Caprolactone + H2O <=> 6-Hydroxyhexanoic acid (R03751, EC 3.1.1.17). Catalysed by gluconolactonase: AruCF_1890.
LL-2,6-Diaminoheptanedioate <=> meso-2,6-Diaminoheptanedioate (R02735, EC 5.1.1.7). Catalysed by diaminopimelate epimerase: dapF (AruCF_5531).
O-Phospho-L-serine <=> 3-Phosphonooxypyruvate. O-Phospho-L-serine + 2-Oxoglutarate <=> 3-Phosphonooxypyruvate + L-Glutamate (R04173, EC 2.6.1.52). Catalysed by phosphoserine aminotransferase: serC (AruCF_0952).
2,3,4,5-Tetrahydrodipicolinate <=> (2S,4S)-4-Hydroxy-2,3,4,5-tetrahydrodipicolinate. 2,3,4,5-Tetrahydrodipicolinate + NAD+ + H2O <=> (2S,4S)-4-Hydroxy-2,3,4,5-tetrahydrodipicolinate + NADH + H+ (R04198, EC 1.17.1.8). Catalysed by 4-hydroxy-tetrahydrodipicolinate reductase: AruCF_5047.
2,3,4,5-Tetrahydrodipicolinate <=> (2S,4S)-4-Hydroxy-2,3,4,5-tetrahydrodipicolinate. 2,3,4,5-Tetrahydrodipicolinate + NADP+ + H2O <=> (2S,4S)-4-Hydroxy-2,3,4,5-tetrahydrodipicolinate + NADPH + H+ (R04199, EC 1.17.1.8). Catalysed by 4-hydroxy-tetrahydrodipicolinate reductase: AruCF_5047.
3-Chloro-cis,cis-muconate <=> Protoanemonin. 3-Chloro-cis,cis-muconate <=> Protoanemonin + Hydrochloric acid + CO2 (R05390, EC 5.5.1.1). Catalysed by muconate cycloisomerase: AruCF_3022.
N-Succinyl-LL-2,6-diaminoheptanedioate <=> N-Succinyl-2-L-amino-6-oxoheptanedioate. N-Succinyl-LL-2,6-diaminoheptanedioate + 2-Oxoglutarate <=> N-Succinyl-2-L-amino-6-oxoheptanedioate + L-Glutamate (R04475, EC 2.6.1.17). Catalysed by acetylornithine/N-succinyldiaminopimelate aminotransferase: argD1 (AruCF_0087), argD2 (AruCF_1217).
4-Methylmuconolactone <=> 3-Methyl-cis,cis-hexadienedioate (R05300, EC 5.5.1.1). Catalysed by muconate cycloisomerase: AruCF_3022.
trans-3-Chloro-2-propene-1-ol <=> trans-3-Chloroallyl aldehyde. trans-3-Chloro-2-propene-1-ol + NAD+ <=> trans-3-Chloroallyl aldehyde + NADH + H+ (R05233, EC 1.1.1.1). Catalysed by S-(hydroxymethyl)glutathione dehydrogenase / alcohol dehydrogenase: AruCF_5422.
cis-3-Chloro-2-propene-1-ol <=> cis-3-Chloroallyl aldehyde. cis-3-Chloro-2-propene-1-ol + NAD+ <=> cis-3-Chloroallyl aldehyde + NADH + H+ (R05234, EC 1.1.1.1). Catalysed by S-(hydroxymethyl)glutathione dehydrogenase / alcohol dehydrogenase: AruCF_5422.
1-Hydroxymethylnaphthalene <=> 1-Naphthaldehyde. 1-Hydroxymethylnaphthalene + NAD+ <=> 1-Naphthaldehyde + NADH + H+ (R06917, EC 1.1.1.1). Catalysed by S-(hydroxymethyl)glutathione dehydrogenase / alcohol dehydrogenase: AruCF_5422.
(2-Naphthyl)methanol <=> 2-Naphthaldehyde. (2-Naphthyl)methanol + NAD+ <=> 2-Naphthaldehyde + NADH + H+ (R06927, EC 1.1.1.1). Catalysed by S-(hydroxymethyl)glutathione dehydrogenase / alcohol dehydrogenase: AruCF_5422.
3-Fluoro-cis,cis-muconate <=> 4-Fluoromuconolactone (R08116, EC 5.5.1.1). Catalysed by muconate cycloisomerase: AruCF_3022.

[Other genes on the map]
AruCF_2096: ferredoxin, 2Fe-2S [K04755]

[Modules complete in this genome]
Methylcitrate cycle (M00982)
